One subsystem of Lactobacillus kimchicus JCM 15530 (Tjmoutinho/Lactobacillus), a genome-scale metabolic model of Secundilactobacillus kimchicus JCM 15530: 7 reactions and 6 genes.
The model file names no subsystems; reactions are grouped by the subsystem or pathway that their identifiers have in BiGG, VMH, KEGG or MetaCyc, so a group may be only a fragment of its pathway.

- H2O + NAD + 3-Methylsalicylaldehyde <=> NADH + 2 H+ + 3-Methylsalicylate in the cytosol. rxn04723 (EC 1.2.1.-), encoded by 1302272_._5_._peg_._972.
- NAD + (2-Naphthyl)methanol <=> NADH + H+ + 2-Naphthaldehyde in the cytosol. (2-naphthyl)methanol:NAD+ oxidoreductase (EC 1.1.1.1), encoded by 1302272_._5_._peg_._151 or 1302272_._5_._peg_._1571 or 1302272_._5_._peg_._2099 or 1302272_._5_._peg_._715 or 1302272_._5_._peg_._817.
- H2O + NAD + 2-Naphthaldehyde <=> NADH + 2 H+ + 2-Naphthoic acid in the cytosol. rxn04737 (EC 1.2.1.-), encoded by 1302272_._5_._peg_._972.
- H2O + NAD + Salicylaldehyde <=> NADH + 2 H+ + SALC in the cytosol. salicylaldehyde:NAD+ oxidoreductase (EC 1.2.1.-, 1.2.1.65), encoded by 1302272_._5_._peg_._972.
- NAD + 1-Naphthalenemethanol <=> NADH + H+ + 1-Naphthaldehyde in the cytosol. 1-hydroxymethylnaphthalene:NAD+ oxidoreductase (EC 1.1.1.1), encoded by 1302272_._5_._peg_._151 or 1302272_._5_._peg_._1571 or 1302272_._5_._peg_._2099 or 1302272_._5_._peg_._715 or 1302272_._5_._peg_._817.
- H2O + NAD + 1-Naphthaldehyde <=> NADH + 2 H+ + 1-Naphthoic acid in the cytosol. rxn04727 (EC 1.2.1.-), encoded by 1302272_._5_._peg_._972.
- H2O + NAD + 4-Hydroxymethylsalicylaldehyde <=> NADH + 2 H+ + 4-Hydroxymethylsalicylate in the cytosol. rxn04744 (EC 1.2.1.-), encoded by 1302272_._5_._peg_._972.

Genes: 1302272_._5_._peg_._972, 1302272_._5_._peg_._151, 1302272_._5_._peg_._1571, 1302272_._5_._peg_._2099, 1302272_._5_._peg_._715, 1302272_._5_._peg_._817

Subsystem: Naphthalene degradation